Pyruvate metabolism in Streptococcus pneumoniae BS458
Subsystem of AGORA2 Streptococcus pneumoniae BS458, a genome-scale metabolic model of Streptococcus pneumoniae BS458, version 2.01. It holds 14 reactions and 17 genes.

reaction | equation | compartment | EC | gene rule | PMID
ACALD: acetaldehyde dehydrogenase (acetylating) | Acetaldehyde + CoA + NAD+ <=> Acetyl-CoA + H+ + NADH | cytosol | 1.2.1.10 | CGSSPBS458_RS04195 | -
ACCOACL: Acetyl-CoA:carbon-dioxide ligase (ADP-forming) | Acetyl-CoA + Carboxybiotin-carboxyl-carrier protein => Holocarboxylase (biotin covalent bound to Lys residue of apoC) + Malonyl-CoA | cytosol | 6.4.1.2 | CGSSPBS458_RS05275 and CGSSPBS458_RS05280 | -
PTAr: phosphotransacetylase | Acetyl-CoA + phosphate <=> Acetyl phosphate + CoA | cytosol | 2.3.1.8 | CGSSPBS458_RS05580 | -
ACKr: acetate kinase | Acetate + ATP <=> Acetyl phosphate + ADP | cytosol | 2.7.2.1 | CGSSPBS458_RS04280 | -
ALCD19: alcohol dehydrogenase (glycerol) | D-Glyceraldehyde + H+ + NADH <=> Glycerol + NAD+ | cytosol | 1.1.1.1 | CGSSPBS458_RS04760 or CGSSPBS458_RS00220 or CGSSPBS458_RS04195 | -
LCADi: Lactaldehyde Dehydrogenase | H2O + (S)-lactaldehyde + NAD+ => 2 H+ + L-lactate + NADH | cytosol | 1.2.1.22 | CGSSPBS458_RS05505 | -
L_LACD: L-Lactate dehydrogenase, irreversible | 2 Ferricytochrome c + L-lactate => 2 Ferrocytochrome C + 2 H+ + Pyruvate | cytosol | - | CGSSPBS458_RS01670 | -
PFL: pyruvate formate lyase | CoA + Pyruvate => Acetyl-CoA + Formate | cytosol | 2.3.1.54 | (CGSSPBS458_RS00620 or CGSSPBS458_RS06230) or (CGSSPBS458_RS00650 or CGSSPBS458_RS01420) | -
PYROX: pyruvate oxidase | H+ + O2 + phosphate + Pyruvate => Acetyl phosphate + CO2 + Hydrogen peroxide | cytosol | 1.2.3.3 | CGSSPBS458_RS06950 | -
L_LACD2: L-Lactate dehydrogenase (ubiquinone) | L-lactate + Ubiquinone-8 => Pyruvate + Ubiquinol-8 | cytosol | 1.1.2.3 | CGSSPBS458_RS01670 | -
L_LACD3: L-Lactate dehydrogenase (menaquinone) | L-lactate + Menaquinone 8 => Menaquinol 8 + Pyruvate | cytosol | 1.1.2.3 | CGSSPBS458_RS01670 | -
PPCr: phosphoenolpyruvate carboxylase, reversible | H+ + Oxaloacetate + phosphate <=> CO2 + H2O + Phosphoenolpyruvate | cytosol | 4.1.1.31 | CGSSPBS458_RS06450 | -
GLYOX: Hydroxyacylglutathione Hydrolase | H2O + (R)-S-lactoylglutathionate(1-) => Reduced glutathione + H+ + D-lactate | cytosol | 3.1.2.6 | CGSSPBS458_RS02280 | -
LGTHL: Lactoylglutathione Lyase | Reduced glutathione + methylglyoxal => (R)-S-lactoylglutathionate(1-) | cytosol | 4.4.1.5 | CGSSPBS458_RS08400 | -